A KEGG organism pathway
Organism: Mycobacterium canettii CIPT 140060008 (Prokaryotes > Bacteria > Actinomycetota > Mycobacterium)
Genes are placed on KEGG's reference pathway by orthology. The organism may not use every step.

Reaction sequence 1:
(1) D-Glucose 1-phosphate => dTDP-glucose. dTTP + D-Glucose 1-phosphate <=> Diphosphate + dTDP-glucose (R02328, EC 2.7.7.24). Catalysed by glucose-1-phosphate thymidylyltransferase: rmlA (BN44_10374).
(2) dTDP-glucose => dTDP-4-oxo-6-deoxy-D-glucose. dTDP-glucose <=> dTDP-4-oxo-6-deoxy-D-glucose + H2O (R06513, EC 4.2.1.46). Catalysed by dTDP-glucose 4,6-dehydratase: BN44_120192, rmlB (BN44_80141).
(3) dTDP-4-oxo-6-deoxy-D-glucose <=> dTDP-4-dehydro-beta-L-rhamnose (R06514, EC 5.1.3.13). Catalysed by dTDP-4-dehydrorhamnose 3,5-epimerase: rmlC (BN44_80142).
(4) dTDP-4-dehydro-beta-L-rhamnose => dTDP-L-rhamnose. dTDP-L-rhamnose + NADP+ <=> dTDP-4-dehydro-beta-L-rhamnose + NADPH + H+ (R02777, EC 1.1.1.133). Catalysed by dTDP-4-dehydrorhamnose reductase: rmlD (BN44_70053).

Reaction sequence 2:
(1) GDP-mannose => GDP-4-dehydro-6-deoxy-D-mannose. GDP-mannose <=> GDP-4-dehydro-6-deoxy-D-mannose + H2O (R00888, EC 4.2.1.47). Catalysed by GDPmannose 4,6-dehydratase: gmd (BN44_20074).
(2) GDP-4-dehydro-6-deoxy-D-mannose => GDP-6-deoxy-D-mannose. GDP-6-deoxy-D-mannose + NAD+ <=> GDP-4-dehydro-6-deoxy-D-mannose + NADH + H+ (R03397, EC 1.1.1.281). Catalysed by GDP-4-dehydro-6-deoxy-D-mannose reductase: gca (BN44_10135). Alternatively: GDP-6-deoxy-D-mannose + NADP+ <=> GDP-4-dehydro-6-deoxy-D-mannose + NADPH + H+ (R03399, EC 1.1.1.281). Catalysed by GDP-4-dehydro-6-deoxy-D-mannose reductase: gca.

Reaction sequence 3 (genes listed for only part of it):
(1) Sedoheptulose 7-phosphate <=> D-glycero-alpha-D-manno-Heptose 7-phosphate (R09769, EC 5.3.1.28). Catalysed by D-sedoheptulose 7-phosphate isomerase: gmhA (BN44_10136).
(2) D-glycero-alpha-D-manno-Heptose 7-phosphate => D-glycero-alpha-D-manno-Heptose 1,7-bisphosphate. D-glycero-alpha-D-manno-Heptose 7-phosphate + ATP <=> D-glycero-alpha-D-manno-Heptose 1,7-bisphosphate + ADP (R09770, EC 2.7.1.168). Catalysed by D-glycero-alpha-D-manno-heptose-7-phosphate kinase: BN44_10139.
(3) D-glycero-alpha-D-manno-Heptose 1,7-bisphosphate => D-glycero-alpha-D-manno-Heptose 1-phosphate. D-glycero-alpha-D-manno-Heptose 1,7-bisphosphate + H2O <=> D-glycero-alpha-D-manno-Heptose 1-phosphate + Orthophosphate (R09771, EC 3.1.3.83). Catalysed by D-glycero-D-manno-heptose 1,7-bisphosphate phosphatase: gmhB (BN44_10137).
(4) D-glycero-alpha-D-manno-Heptose 1-phosphate => GDP-D-glycero-alpha-D-manno-heptose. Reaction R09772. No gene is listed for this step.

Further reactions:
UDP-glucose => UDP-glucuronate. UDP-glucose + H2O + 2 NAD+ <=> UDP-glucuronate + 2 NADH + 2 H+ (R00286, EC 1.1.1.22). Catalysed by UDPglucose 6-dehydrogenase: rkpK (BN44_10361).
Sedoheptulose 7-phosphate <=> D-glycero-beta-D-manno-Heptose 7-phosphate (R05645, EC 5.3.1.28). Catalysed by D-sedoheptulose 7-phosphate isomerase: gmhA.
D-glycero-beta-D-manno-Heptose 1,7-bisphosphate => D-glycero-beta-D-manno-Heptose 1-phosphate. D-glycero-beta-D-manno-Heptose 1,7-bisphosphate + H2O <=> D-glycero-beta-D-manno-Heptose 1-phosphate + Orthophosphate (R05647, EC 3.1.3.82). Catalysed by D-glycero-D-manno-heptose 1,7-bisphosphate phosphatase: gmhB.
dTDP-4-oxo-6-deoxy-D-glucose => dTDP-4-amino-4,6-dideoxy-D-galactose. dTDP-4-amino-4,6-dideoxy-D-galactose + 2-Oxoglutarate <=> dTDP-4-oxo-6-deoxy-D-glucose + L-Glutamate (R04438, EC 2.6.1.59). Catalysed by dTDP-4-amino-4,6-dideoxygalactose transaminase: rffA (BN44_20063).
GDP-4-dehydro-6-deoxy-D-mannose => GDP-L-fucose. GDP-L-fucose + NADP+ <=> GDP-4-dehydro-6-deoxy-D-mannose + NADPH + H+ (R05692, EC 1.1.1.271). Catalysed by GDP-L-fucose synthase: epiA (BN44_20075).
D-Mannose 1-phosphate <=> GDP-mannose. GTP + D-Mannose 1-phosphate <=> Diphosphate + GDP-mannose (R00885, EC 2.7.7.13). Catalysed by mannose-1-phosphate guanylyltransferase: manB (BN44_70051).
D-Glucose 1-phosphate <=> UDP-glucose. UTP + D-Glucose 1-phosphate <=> Diphosphate + UDP-glucose (R00289, EC 2.7.7.9). Catalysed by UTP--glucose-1-phosphate uridylyltransferase: galU (BN44_11105).
N-Acetyl-alpha-D-glucosamine 1-phosphate => UDP-N-acetyl-alpha-D-glucosamine. UTP + N-Acetyl-alpha-D-glucosamine 1-phosphate <=> Diphosphate + UDP-N-acetyl-alpha-D-glucosamine (R00416, EC 2.7.7.23). Catalysed by bifunctional UDP-N-acetylglucosamine pyrophosphorylase / glucosamine-1-phosphate N-acetyltransferase: glmU (BN44_11133).

This pathway is O-Antigen nucleotide sugar biosynthesis - Mycobacterium canettii CIPT 140060008.
KEGG pathway mcq00541
Class: Metabolism > Glycan biosynthesis and metabolism

Modules complete in this genome:
dTDP-L-Rha biosynthesis, Glc-1P => dTDP-L-Rha (M00793)
GDP-L-Fuc biosynthesis, GDP-Man => GDP-L-Fuc (M01016)
GDP-D-Rha biosynthesis, GDP-Man => GDP-D-Rha (M01018)
